Pathway: Metabolic pathways - Odoribacter splanchnicus (part 2 of 6)
KEGG pathway osp01100
Organism: Odoribacter splanchnicus (Prokaryotes > Bacteria > Bacteroidota > Odoribacter)
Genes are placed on KEGG's reference pathway by orthology. The organism may not use every step.

[PreQ1 biosynthesis, GTP => 7-Aminomethyl-7-deazaguanine (module M00988, complete in this genome)]
4. 2,5-Diamino-6-(5'-triphosphoryl-3',4'-trihydroxy-2'-oxopentyl)-amino-4-oxopyrimidine <=> 7,8-Dihydroneopterin 3'-triphosphate. Reaction R04639 (Odosp_3509), as in step 4 of module M00126.
5. 7,8-Dihydroneopterin 3'-triphosphate <=> 6-Carboxy-5,6,7,8-tetrahydropterin. 7,8-Dihydroneopterin 3'-triphosphate + H2O <=> 6-Carboxy-5,6,7,8-tetrahydropterin + Acetaldehyde + Triphosphate (R09959, EC 4.1.2.50). Catalysed by 6-pyruvoyltetrahydropterin/6-carboxytetrahydropterin synthase: Odosp_0745.
6. 6-Carboxy-5,6,7,8-tetrahydropterin <=> 7-Carboxy-7-carbaguanine. 6-Carboxy-5,6,7,8-tetrahydropterin <=> 7-Carboxy-7-carbaguanine + Ammonia (R10002, EC 4.3.99.3). Catalysed by 7-carboxy-7-deazaguanine synthase: Odosp_0746.
7. 7-Carboxy-7-carbaguanine <=> 7-Cyano-7-carbaguanine. 2 ATP + Ammonia + 7-Carboxy-7-carbaguanine <=> 2 AMP + 2 Diphosphate + 7-Cyano-7-carbaguanine (R09978, EC 6.3.4.20). Catalysed by 7-cyano-7-deazaguanine synthase: Odosp_0744.
8. 7-Cyano-7-carbaguanine <=> 7-Aminomethyl-7-carbaguanine. 7-Aminomethyl-7-carbaguanine + 2 NADP+ <=> 7-Cyano-7-carbaguanine + 2 NADPH + 2 H+ (R07605, EC 1.7.1.13). Catalysed by 7-cyano-7-deazaguanine reductase: Odosp_0918.

[De novo pyrimidine biosynthesis, glutamine (+ PRPP) => UMP (module M00051, complete in this genome)]
1. L-Glutamine <=> Carbamoyl phosphate. 2 ATP + L-Glutamine + HCO3- + H2O <=> 2 ADP + Orthophosphate + L-Glutamate + Carbamoyl phosphate (R00575, EC 6.3.5.5). Catalysed by carbamoyl-phosphate synthase large subunit: Odosp_0124, Odosp_0945, Odosp_2745; carbamoyl-phosphate synthase small subunit: Odosp_2744.
2. Carbamoyl phosphate <=> N-Carbamoyl-L-aspartate. Carbamoyl phosphate + L-Aspartate <=> Orthophosphate + N-Carbamoyl-L-aspartate (R01397, EC 2.1.3.2). Catalysed by aspartate carbamoyltransferase catalytic subunit: Odosp_3230; aspartate carbamoyltransferase regulatory subunit: Odosp_3231.
3. N-Carbamoyl-L-aspartate <=> (S)-Dihydroorotate. (S)-Dihydroorotate + H2O <=> N-Carbamoyl-L-aspartate (R01993, EC 3.5.2.3). Catalysed by dihydroorotase: Odosp_2178.
4. (S)-Dihydroorotate <=> Orotate. (S)-Dihydroorotate + Fumarate <=> Orotate + Succinate (R01867, EC 1.3.98.1). Catalysed by dihydroorotate dehydrogenase (fumarate): Odosp_0627. Alternatively: (S)-Dihydroorotate + NAD+ <=> Orotate + H+ + NADH (R01869, EC 1.3.1.14). Catalysed by dihydroorotate dehydrogenase electron transfer subunit: Odosp_0719; dihydroorotate dehydrogenase (NAD+) catalytic subunit: Odosp_0720.
5. Orotate + 5-Phospho-alpha-D-ribose 1-diphosphate <=> Orotidine 5'-phosphate. Orotidine 5'-phosphate + Diphosphate <=> Orotate + 5-Phospho-alpha-D-ribose 1-diphosphate (R01870, EC 2.4.2.10). Catalysed by orotate phosphoribosyltransferase: Odosp_2076.
6. Orotidine 5'-phosphate <=> UMP. Orotidine 5'-phosphate <=> UMP + CO2 (R00965, EC 4.1.1.23). Catalysed by orotidine-5'-phosphate decarboxylase: Odosp_3138.

[Tryptophan biosynthesis, chorismate => tryptophan (module M00023, complete in this genome)]
1. Chorismate <=> Anthranilate. Chorismate + Ammonia <=> Anthranilate + Pyruvate + H2O (R00985, EC 4.1.3.27). Catalysed by anthranilate synthase component I: Odosp_0832; anthranilate synthase component II: Odosp_0831. Alternatively: Chorismate + L-Glutamine <=> Anthranilate + Pyruvate + L-Glutamate (R00986, EC 4.1.3.27). Catalysed by anthranilate synthase component I: Odosp_0832; anthranilate synthase component II: Odosp_0831.
2. Anthranilate <=> N-(5-Phospho-D-ribosyl)anthranilate. N-(5-Phospho-D-ribosyl)anthranilate + Diphosphate <=> Anthranilate + 5-Phospho-alpha-D-ribose 1-diphosphate (R01073, EC 2.4.2.18). Catalysed by anthranilate phosphoribosyltransferase: Odosp_0830.
3. N-(5-Phospho-D-ribosyl)anthranilate <=> 1-(2-Carboxyphenylamino)-1-deoxy-D-ribulose 5-phosphate (R03509, EC 5.3.1.24). Catalysed by phosphoribosylanthranilate isomerase: Odosp_0789.
4. 1-(2-Carboxyphenylamino)-1-deoxy-D-ribulose 5-phosphate <=> Indoleglycerol phosphate. 1-(2-Carboxyphenylamino)-1-deoxy-D-ribulose 5-phosphate <=> Indoleglycerol phosphate + CO2 + H2O (R03508, EC 4.1.1.48). Catalysed by indole-3-glycerol phosphate synthase: Odosp_0829.
5. Indoleglycerol phosphate <=> L-Tryptophan. L-Serine + Indoleglycerol phosphate <=> L-Tryptophan + D-Glyceraldehyde 3-phosphate + H2O (R02722, EC 4.2.1.20). Catalysed by tryptophan synthase alpha chain: Odosp_0788; tryptophan synthase beta chain: Odosp_0833; tryptophan synthase beta chain: Odosp_3244.

[NAD biosynthesis, aspartate => quinolinate => NAD (module M00115, complete in this genome)]
1. L-Aspartate <=> Iminoaspartate. L-Aspartate + Oxygen <=> Iminoaspartate + Hydrogen peroxide (R00481, EC 1.4.3.16). Catalysed by L-aspartate oxidase: Odosp_0837.
2. Iminoaspartate <=> Quinolinate. Quinolinate + 2 H2O + Orthophosphate <=> Iminoaspartate + Glycerone phosphate (R04292, EC 2.5.1.72). Catalysed by quinolinate synthase: Odosp_0840.
3. Quinolinate <=> Nicotinate D-ribonucleotide. Nicotinate D-ribonucleotide + Diphosphate + CO2 <=> Quinolinate + 5-Phospho-alpha-D-ribose 1-diphosphate (R03348, EC 2.4.2.19). Catalysed by nicotinate-nucleotide pyrophosphorylase (carboxylating): Odosp_0838.
4. Nicotinate D-ribonucleotide <=> Deamino-NAD+. ATP + Nicotinate D-ribonucleotide <=> Diphosphate + Deamino-NAD+ (R03005, EC 2.7.7.18). Catalysed by nicotinate-nucleotide adenylyltransferase: Odosp_2552.
5. Deamino-NAD+ <=> NAD+. ATP + Deamino-NAD+ + L-Glutamine + H2O <=> AMP + Diphosphate + NAD+ + L-Glutamate (R00257, EC 6.3.5.1). Catalysed by NAD+ synthase (glutamine-hydrolysing): Odosp_2126.

[Pantothenate biosynthesis, valine/L-aspartate => pantothenate (module M00119, complete in this genome)]
1. L-Valine <=> 3-Methyl-2-oxobutanoic acid. Reaction R01214 (Odosp_0693, Odosp_2247), as in step 5 of module M00019.
2. 3-Methyl-2-oxobutanoic acid <=> 2-Dehydropantoate. 5,10-Methylenetetrahydrofolate + 3-Methyl-2-oxobutanoic acid + H2O <=> Tetrahydrofolate + 2-Dehydropantoate (R01226, EC 2.1.2.11). Catalysed by 3-methyl-2-oxobutanoate hydroxymethyltransferase: Odosp_0507.
3. 2-Dehydropantoate <=> (R)-Pantoate. (R)-Pantoate + NADP+ <=> 2-Dehydropantoate + NADPH + H+ (R02472, EC 1.1.1.169). Catalysed by 2-dehydropantoate 2-reductase: Odosp_1459.
4. New starting compound: L-Aspartate <=> beta-Alanine. L-Aspartate <=> beta-Alanine + CO2 (R00489, EC 4.1.1.11, 4.1.1.15). Catalysed by aspartate 1-decarboxylase: Odosp_2741; glutamate decarboxylase: Odosp_1307.
5. (R)-Pantoate + beta-Alanine <=> Pantothenate. ATP + (R)-Pantoate + beta-Alanine <=> AMP + Diphosphate + Pantothenate (R02473, EC 6.3.2.1). Catalysed by pantoate--beta-alanine ligase: Odosp_2742.

[Coenzyme A biosynthesis, pantothenate => CoA (module M00120, complete in this genome)]
1. Pantothenate <=> D-4'-Phosphopantothenate. ATP + Pantothenate <=> ADP + D-4'-Phosphopantothenate (R03018, EC 2.7.1.33). Catalysed by type III pantothenate kinase: Odosp_3340.
2. D-4'-Phosphopantothenate <=> (R)-4'-Phosphopantothenoyl-L-cysteine. CTP + D-4'-Phosphopantothenate + L-Cysteine <=> CMP + Diphosphate + (R)-4'-Phosphopantothenoyl-L-cysteine (R04231, EC 6.3.2.5). Catalysed by phosphopantothenoylcysteine decarboxylase / phosphopantothenate---cysteine ligase: Odosp_3229.
3. (R)-4'-Phosphopantothenoyl-L-cysteine <=> Pantetheine 4'-phosphate. (R)-4'-Phosphopantothenoyl-L-cysteine <=> Pantetheine 4'-phosphate + CO2 (R03269, EC 4.1.1.36). Catalysed by phosphopantothenoylcysteine decarboxylase / phosphopantothenate---cysteine ligase: Odosp_3229.
4. Pantetheine 4'-phosphate <=> Dephospho-CoA. ATP + Pantetheine 4'-phosphate <=> Diphosphate + Dephospho-CoA (R03035, EC 2.7.7.3). Catalysed by pantetheine-phosphate adenylyltransferase: Odosp_1621.
5. Dephospho-CoA <=> CoA. ATP + Dephospho-CoA <=> ADP + CoA (R00130, EC 2.7.1.24). Catalysed by dephospho-CoA kinase: Odosp_3560.

[Biotin biosynthesis, pimeloyl-ACP/CoA => biotin (module M00123, complete in this genome)]
1. Pimeloyl-[acyl-carrier protein] <=> 8-Amino-7-oxononanoate. Pimeloyl-[acyl-carrier protein] + L-Alanine <=> 8-Amino-7-oxononanoate + Acyl-carrier protein + CO2 (R10124, EC 2.3.1.47). Catalysed by 8-amino-7-oxononanoate synthase: Odosp_0740.
2. New starting compound: Pimeloyl-CoA <=> 8-Amino-7-oxononanoate. Pimeloyl-CoA + L-Alanine <=> 8-Amino-7-oxononanoate + CoA + CO2 (R03210, EC 2.3.1.47). Catalysed by 8-amino-7-oxononanoate synthase: Odosp_0740.
3. 8-Amino-7-oxononanoate <=> 7,8-Diaminononanoate. S-Adenosyl-L-methionine + 8-Amino-7-oxononanoate <=> S-Adenosyl-4-methylthio-2-oxobutanoate + 7,8-Diaminononanoate (R03231, EC 2.6.1.62). Catalysed by adenosylmethionine---8-amino-7-oxononanoate aminotransferase: Odosp_0741.
4. 7,8-Diaminononanoate <=> Dethiobiotin. ATP + 7,8-Diaminononanoate + CO2 <=> ADP + Orthophosphate + Dethiobiotin (R03182, EC 6.3.3.3). Catalysed by dethiobiotin synthetase: Odosp_0642.
5. Dethiobiotin <=> Biotin. Dethiobiotin + Sulfur donor + 2 S-Adenosyl-L-methionine + 2 e- + 2 H+ <=> Biotin + 2 L-Methionine + 2 5'-Deoxyadenosine (R01078, EC 2.8.1.6). Catalysed by biotin synthase: Odosp_0742, Odosp_2287.

[UDP-ManNAc3NAcA biosynthesis, UDP-GlcNAc => UDP-ManNAc3NAcA (module M01035, complete in this genome)]
1. UDP-N-acetyl-alpha-D-glucosamine <=> UDP-N-acetyl-2-amino-2-deoxy-D-glucuronate. UDP-N-acetyl-alpha-D-glucosamine + 2 NAD+ + H2O <=> UDP-N-acetyl-2-amino-2-deoxy-D-glucuronate + 2 NADH + 2 H+ (R00421, EC 1.1.1.136). Catalysed by UDP-N-acetyl-D-glucosamine/UDP-N-acetyl-D-galactosamine dehydrogenase: Odosp_0958, Odosp_3555.
2. UDP-N-acetyl-2-amino-2-deoxy-D-glucuronate <=> UDP-2-acetamido-2-deoxy-alpha-D-ribo-hex-3-uluronate. UDP-N-acetyl-2-amino-2-deoxy-D-glucuronate + NAD+ <=> UDP-2-acetamido-2-deoxy-alpha-D-ribo-hex-3-uluronate + NADH + H+ (R10140, EC 1.1.1.335). Catalysed by UDP-N-acetyl-2-amino-2-deoxyglucuronate dehydrogenase: Odosp_0961.
3. UDP-2-acetamido-2-deoxy-alpha-D-ribo-hex-3-uluronate <=> UDP-2-acetamido-3-amino-2,3-dideoxy-alpha-D-glucuronate. UDP-2-acetamido-2-deoxy-alpha-D-ribo-hex-3-uluronate + L-Glutamate <=> UDP-2-acetamido-3-amino-2,3-dideoxy-alpha-D-glucuronate + 2-Oxoglutarate (R10141, EC 2.6.1.98). Catalysed by UDP-2-acetamido-2-deoxy-ribo-hexuluronate aminotransferase: Odosp_0960.
4. UDP-2-acetamido-3-amino-2,3-dideoxy-alpha-D-glucuronate <=> UDP-2,3-diacetamido-2,3-dideoxy-alpha-D-glucuronate. Acetyl-CoA + UDP-2-acetamido-3-amino-2,3-dideoxy-alpha-D-glucuronate <=> CoA + UDP-2,3-diacetamido-2,3-dideoxy-alpha-D-glucuronate (R10100, EC 2.3.1.201). Catalysed by UDP-2-acetamido-3-amino-2,3-dideoxy-glucuronate N-acetyltransferase: Odosp_0959.
5. UDP-2,3-diacetamido-2,3-dideoxy-alpha-D-glucuronate <=> UDP-2,3-diacetamido-2,3-dideoxy-alpha-D-mannuronate (R09600, EC 5.1.3.23). Catalysed by UDP-GlcNAc3NAcA epimerase: Odosp_0942.

[CMP-KDO biosynthesis, ribulose-5P => CMP-KDO (module M00063, complete in this genome)]
1. D-Ribulose 5-phosphate <=> D-Arabinose 5-phosphate. D-Arabinose 5-phosphate <=> D-Ribulose 5-phosphate (R01530, EC 5.3.1.13). Catalysed by arabinose-5-phosphate isomerase: Odosp_1674.
2. D-Arabinose 5-phosphate <=> 3-Deoxy-D-manno-octulosonate 8-phosphate. 3-Deoxy-D-manno-octulosonate 8-phosphate + Orthophosphate <=> Phosphoenolpyruvate + D-Arabinose 5-phosphate + H2O (R03254, EC 2.5.1.55). Catalysed by 2-dehydro-3-deoxyphosphooctonate aldolase (KDO 8-P synthase): Odosp_0257.
3. 3-Deoxy-D-manno-octulosonate 8-phosphate <=> 3-Deoxy-D-manno-octulosonate. 3-Deoxy-D-manno-octulosonate 8-phosphate + H2O <=> 3-Deoxy-D-manno-octulosonate + Orthophosphate (R03350, EC 3.1.3.45). Catalysed by 3-deoxy-D-manno-octulosonate 8-phosphate phosphatase (KDO 8-P phosphatase): Odosp_0696.
4. 3-Deoxy-D-manno-octulosonate <=> CMP-3-deoxy-D-manno-octulosonate. CTP + 3-Deoxy-D-manno-octulosonate <=> Diphosphate + CMP-3-deoxy-D-manno-octulosonate (R03351, EC 2.7.7.38). Catalysed by 3-deoxy-manno-octulosonate cytidylyltransferase (CMP-KDO synthetase): Odosp_2513.

[C1-unit interconversion, prokaryotes (module M00140, complete in this genome)]
1. Tetrahydrofolate <=> 5,10-Methylenetetrahydrofolate. 5,10-Methylenetetrahydrofolate + Glycine + H2O <=> Tetrahydrofolate + L-Serine (R00945, EC 2.1.2.1). Catalysed by glycine hydroxymethyltransferase: Odosp_1619.
2. 5,10-Methylenetetrahydrofolate <=> 5,10-Methenyltetrahydrofolate. 5,10-Methylenetetrahydrofolate + NADP+ <=> 5,10-Methenyltetrahydrofolate + NADPH (R01220, EC 1.5.1.5). Catalysed by methylenetetrahydrofolate dehydrogenase (NADP+) / methenyltetrahydrofolate cyclohydrolase: Odosp_3394.
3. 5,10-Methenyltetrahydrofolate <=> 10-Formyltetrahydrofolate. 5,10-Methenyltetrahydrofolate + H2O <=> 10-Formyltetrahydrofolate + H+ (R01655, EC 3.5.4.9). Catalysed by methylenetetrahydrofolate dehydrogenase (NADP+) / methenyltetrahydrofolate cyclohydrolase: Odosp_3394.
4. 10-Formyltetrahydrofolate <=> Tetrahydrofolate. Tetrahydrofolate + Formate + ATP <=> ADP + Orthophosphate + 10-Formyltetrahydrofolate (R00943, EC 6.3.4.3). Catalysed by formate--tetrahydrofolate ligase: Odosp_0757.

[Histidine degradation, histidine => N-formiminoglutamate => glutamate (module M00045, complete in this genome)]
1. L-Histidine <=> Urocanate. L-Histidine <=> Urocanate + Ammonia (R01168, EC 4.3.1.3). Catalysed by histidine ammonia-lyase: Odosp_1866.
2. Urocanate <=> 4-Imidazolone-5-propanoate. 4-Imidazolone-5-propanoate <=> Urocanate + H2O (R02914, EC 4.2.1.49). Catalysed by urocanate hydratase: Odosp_0398.
3. 4-Imidazolone-5-propanoate <=> N-Formimino-L-glutamate. 4-Imidazolone-5-propanoate + H2O <=> N-Formimino-L-glutamate (R02288, EC 3.5.2.7). Catalysed by imidazolonepropionase: Odosp_0733.
4. N-Formimino-L-glutamate <=> N-Formyl-L-glutamate. Reaction R02286. No gene is listed for this step.
5. N-Formyl-L-glutamate <=> L-Glutamate. Reaction R00525. No gene is listed for this step.
- Alternative to steps 4-5: N-Formimino-L-glutamate <=> L-Glutamate. 5-Formiminotetrahydrofolate + L-Glutamate <=> Tetrahydrofolate + N-Formimino-L-glutamate (R02287, EC 2.1.2.5). Catalysed by glutamate formiminotransferase / formiminotetrahydrofolate cyclodeaminase: Odosp_0734.

[Glycine cleavage system (module M00621, complete in this genome)]
1. Glycine + Lipoylprotein <=> [Protein]-S8-aminomethyldihydrolipoyllysine + CO2 (R03425, EC 1.4.4.2). Catalysed by glycine cleavage system P protein (glycine dehydrogenase): Odosp_1928.
2. [Protein]-S8-aminomethyldihydrolipoyllysine + Tetrahydrofolate <=> Dihydrolipoylprotein + 5,10-Methylenetetrahydrofolate + Ammonia (R04125, EC 2.1.2.10). Catalysed by glycine cleavage system T protein (aminomethyltransferase): Odosp_1791.
3. Dihydrolipoylprotein <=> Lipoylprotein. Dihydrolipoylprotein + NAD+ <=> Lipoylprotein + NADH + H+ (R03815, EC 1.8.1.4). Catalysed by dihydrolipoyl dehydrogenase: Odosp_2171.
4. From the substrate of step 2: Glycine + Tetrahydrofolate <=> Ammonia + 5,10-Methylenetetrahydrofolate. Glycine + Tetrahydrofolate + NAD+ <=> 5,10-Methylenetetrahydrofolate + Ammonia + CO2 + NADH + H+ (R01221, EC 1.4.1.27). Catalysed by glycine cleavage system P protein (glycine dehydrogenase): Odosp_1928; dihydrolipoyl dehydrogenase: Odosp_2171; glycine cleavage system T protein (aminomethyltransferase): Odosp_1791; glycine cleavage system H protein: Odosp_1840.

[Leucine biosynthesis, 2-oxoisovalerate => 2-oxoisocaproate (module M00432, complete in this genome)]
1. 3-Methyl-2-oxobutanoic acid + Acetyl-CoA <=> alpha-Isopropylmalate. alpha-Isopropylmalate + CoA <=> Acetyl-CoA + 3-Methyl-2-oxobutanoic acid + H2O (R01213, EC 2.3.3.13). Catalysed by 2-isopropylmalate synthase: Odosp_2904.
2. alpha-Isopropylmalate => (2R,3S)-3-Isopropylmalate. alpha-Isopropylmalate <=> 2-Isopropylmaleate + H2O (R03968, EC 4.2.1.33). Catalysed by 3-isopropylmalate/(R)-2-methylmalate dehydratase large subunit: Odosp_0924, Odosp_2903; 3-isopropylmalate/(R)-2-methylmalate dehydratase small subunit: Odosp_2902. Then: (2R,3S)-3-Isopropylmalate <=> 2-Isopropylmaleate + H2O (R04001, EC 4.2.1.33). Catalysed by 3-isopropylmalate/(R)-2-methylmalate dehydratase large subunit: Odosp_0924, Odosp_2903; 3-isopropylmalate/(R)-2-methylmalate dehydratase small subunit: Odosp_2902.
3. (2R,3S)-3-Isopropylmalate <=> 4-Methyl-2-oxopentanoate. (2R,3S)-3-Isopropylmalate + NAD+ <=> (2S)-2-Isopropyl-3-oxosuccinate + NADH + H+ (R04426, EC 1.1.1.85). Catalysed by 3-isopropylmalate dehydrogenase: Odosp_2901. Then: 4-Methyl-2-oxopentanoate + CO2 <=> (2S)-2-Isopropyl-3-oxosuccinate (R01652). Non-enzymatic.

[Pyruvate oxidation, pyruvate => acetyl-CoA (module M00307, complete in this genome)]
1. Pyruvate + Thiamin diphosphate => 2-(alpha-Hydroxyethyl)thiamine diphosphate. Pyruvate + Thiamin diphosphate <=> 2-(alpha-Hydroxyethyl)thiamine diphosphate + CO2 (R00014, EC 2.2.1.6). Catalysed by acetolactate synthase I/II/III large subunit: Odosp_2907; acetolactate synthase I/III small subunit: Odosp_2906.
2. 2-(alpha-Hydroxyethyl)thiamine diphosphate + Enzyme N6-(lipoyl)lysine => [Dihydrolipoyllysine-residue acetyltransferase] S-acetyldihydrolipoyllysine + Thiamin diphosphate. Reaction R03270. No gene is listed for this step.
3. [Dihydrolipoyllysine-residue acetyltransferase] S-acetyldihydrolipoyllysine => Acetyl-CoA + Enzyme N6-(dihydrolipoyl)lysine. Reaction R02569. No gene is listed for this step.
- Alternative to steps 1-3: Pyruvate <=> Acetyl-CoA. Pyruvate + CoA + NAD+ <=> Acetyl-CoA + CO2 + NADH + H+ (R00209, EC 1.2.1.104). Catalysed by dihydrolipoyl dehydrogenase: Odosp_2171. Alternatively: 2 Reduced ferredoxin + Acetyl-CoA + CO2 + 2 H+ <=> 2 Oxidized ferredoxin + Pyruvate + CoA (R01196, EC 1.2.7.1, 1.2.7.11). Catalysed by 2-oxoglutarate/2-oxoacid ferredoxin oxidoreductase subunit alpha: Odosp_2299, Odosp_3201; 2-oxoglutarate/2-oxoacid ferredoxin oxidoreductase subunit beta: Odosp_2298, Odosp_3200; pyruvate-ferredoxin/flavodoxin oxidoreductase: Odosp_0176. Alternatively: Pyruvate + CoA + Oxidized flavodoxin <=> Acetyl-CoA + CO2 + Reduced flavodoxin (R10866, EC 1.2.8.1). Catalysed by pyruvate-ferredoxin/flavodoxin oxidoreductase: Odosp_0176.
4. Enzyme N6-(dihydrolipoyl)lysine <=> Enzyme N6-(lipoyl)lysine. Enzyme N6-(dihydrolipoyl)lysine + NAD+ <=> Enzyme N6-(lipoyl)lysine + NADH + H+ (R07618, EC 1.8.1.4). Catalysed by dihydrolipoyl dehydrogenase: Odosp_2171.

[dTDP-L-Rha biosynthesis, Glc-1P => dTDP-L-Rha (module M00793, complete in this genome)]
1. D-Glucose 1-phosphate <=> dTDP-glucose. dTTP + D-Glucose 1-phosphate <=> Diphosphate + dTDP-glucose (R02328, EC 2.7.7.24). Catalysed by glucose-1-phosphate thymidylyltransferase: Odosp_0937, Odosp_3014, Odosp_3040.
2. dTDP-glucose <=> dTDP-4-oxo-6-deoxy-D-glucose. dTDP-glucose <=> dTDP-4-oxo-6-deoxy-D-glucose + H2O (R06513, EC 4.2.1.46). Catalysed by dTDP-glucose 4,6-dehydratase: Odosp_0934, Odosp_3019.
3. dTDP-4-oxo-6-deoxy-D-glucose <=> dTDP-4-dehydro-beta-L-rhamnose (R06514, EC 5.1.3.13). Catalysed by dTDP-4-dehydrorhamnose 3,5-epimerase: Odosp_0936, Odosp_3017, Odosp_3041.
4. dTDP-4-dehydro-beta-L-rhamnose <=> dTDP-L-rhamnose. dTDP-L-rhamnose + NADP+ <=> dTDP-4-dehydro-beta-L-rhamnose + NADPH + H+ (R02777, EC 1.1.1.133). Catalysed by dTDP-4-dehydrorhamnose reductase: Odosp_0935.

[Lipoic acid biosynthesis, plants and bacteria, octanoyl-ACP => dihydrolipoyl-E2/H (module M00881, complete in this genome)]
1. Octanoyl-[acp] <=> [Lipoyl-carrier protein E2]-N6-octanoyl-L-lysine. Octanoyl-[acp] + Lipoyl-carrier protein E2 <=> [Lipoyl-carrier protein E2]-N6-octanoyl-L-lysine + Acyl-carrier protein (R12427, EC 2.3.1.181). Catalysed by lipoyl(octanoyl) transferase: Odosp_0857.
2. [Lipoyl-carrier protein E2]-N6-octanoyl-L-lysine <=> Enzyme N6-(dihydrolipoyl)lysine. [Lipoyl-carrier protein E2]-N6-octanoyl-L-lysine + [Fe-S] cluster scaffold protein carrying a [4Fe-4S]2+ cluster + 2 S-Adenosyl-L-methionine + 2 Reduced [2Fe-2S] ferredoxin + 8 H+ <=> Enzyme N6-(dihydrolipoyl)lysine + [Fe-S] cluster scaffold protein + 2 Hydrogen sulfide + 4 Fe2+ + 2 L-Methionine + 2 5'-Deoxyadenosine + 2 Oxidized [2Fe-2S] ferredoxin (R12423, EC 2.8.1.8). Catalysed by lipoyl synthase: Odosp_0856.
3. From the substrate of step 1: Octanoyl-[acp] <=> [Glycine cleavage system H]-N6-octanoyl-L-lysine. Octanoyl-[acp] + Glycine cleavage system H <=> [Glycine cleavage system H]-N6-octanoyl-L-lysine + Acyl-carrier protein (R12428, EC 2.3.1.181). Catalysed by lipoyl(octanoyl) transferase: Odosp_0857.
4. [Glycine cleavage system H]-N6-octanoyl-L-lysine <=> Dihydrolipoylprotein. [Glycine cleavage system H]-N6-octanoyl-L-lysine + [Fe-S] cluster scaffold protein carrying a [4Fe-4S]2+ cluster + 2 S-Adenosyl-L-methionine + 2 Reduced [2Fe-2S] ferredoxin + 8 H+ <=> Dihydrolipoylprotein + [Fe-S] cluster scaffold protein + 2 Hydrogen sulfide + 4 Fe2+ + 2 L-Methionine + 2 5'-Deoxyadenosine + 2 Oxidized [2Fe-2S] ferredoxin (R12424, EC 2.8.1.8). Catalysed by lipoyl synthase: Odosp_0856.

[UDP-GalNAcA biosynthesis, UDP-GlcNAc => UDP-GalNAcA (module M01036, complete in this genome)]
1. UDP-N-acetyl-alpha-D-glucosamine <=> UDP-N-acetyl-2-amino-2-deoxy-D-glucuronate. Reaction R00421 (Odosp_0958, Odosp_3555), as in step 1 of module M01035.
2. UDP-N-acetyl-2-amino-2-deoxy-D-glucuronate <=> UDP-N-acetyl-D-galactosaminuronic acid (R08706, EC 5.1.3.45). Catalysed by UDP-N-acetylglucosamine/UDP-N-acetyl-alpha-D-glucosaminouronate 4-epimerase: Odosp_3554.
3. From the substrate of step 1: UDP-N-acetyl-alpha-D-glucosamine <=> UDP-N-acetyl-D-galactosamine (R00418, EC 5.1.3.7). Catalysed by UDP-N-acetylglucosamine/UDP-N-acetyl-alpha-D-glucosaminouronate 4-epimerase: Odosp_3554.
4. UDP-N-acetyl-D-galactosamine <=> UDP-N-acetyl-D-galactosaminuronic acid. UDP-N-acetyl-D-galactosamine + 2 NAD+ + H2O <=> UDP-N-acetyl-D-galactosaminuronic acid + 2 NADH + 2 H+ (R06894, EC 1.1.1.-). Catalysed by UDP-N-acetyl-D-glucosamine/UDP-N-acetyl-D-galactosamine dehydrogenase: Odosp_0958, Odosp_3555.

[Phosphatidylethanolamine (PE) biosynthesis, PA => PS => PE (module M00093, complete in this genome)]
1. Phosphatidate <=> CDP-diacylglycerol. CTP + Phosphatidate <=> Diphosphate + CDP-diacylglycerol (R01799, EC 2.7.7.41). Catalysed by phosphatidate cytidylyltransferase: Odosp_0509.
2. CDP-diacylglycerol <=> Phosphatidylserine. CDP-diacylglycerol + L-Serine <=> CMP + Phosphatidylserine (R01800, EC 2.7.8.8). Catalysed by CDP-diacylglycerol---serine O-phosphatidyltransferase: Odosp_3130.
3. Phosphatidylserine <=> Phosphatidylethanolamine. Phosphatidylserine <=> Phosphatidylethanolamine + CO2 (R02055, EC 4.1.1.65). Catalysed by phosphatidylserine decarboxylase: Odosp_0508.

[Arginine biosynthesis, ornithine => arginine (module M00844, complete in this genome)]
1. Carbamoyl phosphate + L-Ornithine <=> L-Citrulline. Carbamoyl phosphate + L-Ornithine <=> Orthophosphate + L-Citrulline (R01398, EC 2.1.3.3). Catalysed by ornithine carbamoyltransferase: Odosp_1844.
2. L-Citrulline + L-Aspartate <=> N-(L-Arginino)succinate. ATP + L-Citrulline + L-Aspartate <=> AMP + Diphosphate + N-(L-Arginino)succinate (R01954, EC 6.3.4.5). Catalysed by argininosuccinate synthase: Odosp_2807.
3. N-(L-Arginino)succinate <=> L-Arginine + Fumarate. N-(L-Arginino)succinate <=> Fumarate + L-Arginine (R01086, EC 4.3.2.1). Catalysed by argininosuccinate lyase: Odosp_2812.

[GDP-Man biosynthesis, Fru-6P => GDP-Man (module M01000, complete in this genome)]
1. D-Fructose 6-phosphate <=> D-Mannose 6-phosphate. D-Mannose 6-phosphate <=> D-Fructose 6-phosphate (R00772, EC 5.3.1.8). Catalysed by mannose-6-phosphate isomerase: Odosp_3232.
2. D-Mannose 6-phosphate <=> D-Mannose 1-phosphate (R01818, EC 5.4.2.8). Catalysed by phosphomannomutase: Odosp_1839.
3. D-Mannose 1-phosphate <=> GDP-mannose. GTP + D-Mannose 1-phosphate <=> Diphosphate + GDP-mannose (R00885, EC 2.7.7.13). Catalysed by mannose-1-phosphate guanylyltransferase: Odosp_0464, Odosp_3345.

[Phosphate acetyltransferase-acetate kinase pathway, acetyl-CoA => acetate (module M00579, complete in this genome)]
1. Acetyl-CoA <=> Acetyl phosphate. Acetyl-CoA + Orthophosphate <=> CoA + Acetyl phosphate (R00230, EC 2.3.1.8). Catalysed by phosphate acetyltransferase: Odosp_0669.
2. Acetyl phosphate <=> Acetate. ATP + Acetate <=> ADP + Acetyl phosphate (R00315, EC 2.7.2.1). Catalysed by acetate kinase: Odosp_0668.

[UDP-GlcA/GalA biosynthesis, UDP-Glc => UDP-GlcA => UDP-GalA (module M00999, complete in this genome)]
1. UDP-glucose <=> UDP-glucuronate. UDP-glucose + H2O + 2 NAD+ <=> UDP-glucuronate + 2 NADH + 2 H+ (R00286, EC 1.1.1.22). Catalysed by UDPglucose 6-dehydrogenase: Odosp_0134, Odosp_0964, Odosp_1408.
2. UDP-glucuronate <=> UDP-D-galacturonate (R01385, EC 5.1.3.6). Catalysed by UDP-glucuronate 4-epimerase: Odosp_0133, Odosp_0323.

[UDP-ManNAcA biosynthesis, UDP-GlcNAc => UDP-ManNAcA (module M01014, complete in this genome)]
1. UDP-N-acetyl-alpha-D-glucosamine <=> UDP-N-acetyl-D-mannosamine (R00420, EC 5.1.3.14). Catalysed by UDP-N-acetylglucosamine 2-epimerase (non-hydrolysing): Odosp_2499, Odosp_3024.
2. UDP-N-acetyl-D-mannosamine <=> UDP-N-acetyl-D-mannosaminouronate. UDP-N-acetyl-D-mannosamine + 2 NAD+ + H2O <=> UDP-N-acetyl-D-mannosaminouronate + 2 NADH + 2 H+ (R03317, EC 1.1.1.336). Catalysed by UDP-N-acetyl-D-mannosaminuronic acid dehydrogenase: Odosp_3023.

[De novo purine biosynthesis, PRPP + glutamine => IMP (module M00048, partly present)]
1. 5-Phospho-alpha-D-ribose 1-diphosphate + L-Glutamine <=> 5-Phosphoribosylamine. 5-Phosphoribosylamine + Diphosphate + L-Glutamate <=> L-Glutamine + 5-Phospho-alpha-D-ribose 1-diphosphate + H2O (R01072, EC 2.4.2.14). Catalysed by amidophosphoribosyltransferase: Odosp_1210, Odosp_3079.
2. 5-Phosphoribosylamine <=> 5'-Phosphoribosylglycinamide. ATP + 5-Phosphoribosylamine + Glycine <=> ADP + Orthophosphate + 5'-Phosphoribosylglycinamide (R04144, EC 6.3.4.13). Catalysed by phosphoribosylamine---glycine ligase: Odosp_2180.
3. 5'-Phosphoribosylglycinamide <=> 5'-Phosphoribosyl-N-formylglycinamide. 10-Formyltetrahydrofolate + 5'-Phosphoribosylglycinamide <=> Tetrahydrofolate + 5'-Phosphoribosyl-N-formylglycinamide (R04325, EC 2.1.2.2). Catalysed by phosphoribosylglycinamide formyltransferase 1: Odosp_2972.
4. 5'-Phosphoribosyl-N-formylglycinamide <=> 2-(Formamido)-N1-(5'-phosphoribosyl)acetamidine. ATP + 5'-Phosphoribosyl-N-formylglycinamide + L-Glutamine + H2O <=> ADP + Orthophosphate + 2-(Formamido)-N1-(5'-phosphoribosyl)acetamidine + L-Glutamate (R04463, EC 6.3.5.3). Catalysed by phosphoribosylformylglycinamidine synthase: Odosp_0565.
5. 2-(Formamido)-N1-(5'-phosphoribosyl)acetamidine <=> Aminoimidazole ribotide. ATP + 2-(Formamido)-N1-(5'-phosphoribosyl)acetamidine <=> ADP + Orthophosphate + Aminoimidazole ribotide (R04208, EC 6.3.3.1). Catalysed by phosphoribosylformylglycinamidine cyclo-ligase: Odosp_3215.
6. Aminoimidazole ribotide <=> 5-Carboxyamino-1-(5-phospho-D-ribosyl)imidazole. Reaction R07404. No gene is listed for this step.
7. 5-Carboxyamino-1-(5-phospho-D-ribosyl)imidazole <=> 1-(5-Phospho-D-ribosyl)-5-amino-4-imidazolecarboxylate (R07405, EC 5.4.99.18). Catalysed by 5-(carboxyamino)imidazole ribonucleotide mutase: Odosp_2092.
8. 1-(5-Phospho-D-ribosyl)-5-amino-4-imidazolecarboxylate <=> 1-(5'-Phosphoribosyl)-5-amino-4-(N-succinocarboxamide)-imidazole. ATP + 1-(5-Phospho-D-ribosyl)-5-amino-4-imidazolecarboxylate + L-Aspartate <=> ADP + Orthophosphate + 1-(5'-Phosphoribosyl)-5-amino-4-(N-succinocarboxamide)-imidazole (R04591, EC 6.3.2.6). Catalysed by phosphoribosylaminoimidazole-succinocarboxamide synthase: Odosp_0240.
9. 1-(5'-Phosphoribosyl)-5-amino-4-(N-succinocarboxamide)-imidazole <=> 1-(5'-Phosphoribosyl)-5-amino-4-imidazolecarboxamide. 1-(5'-Phosphoribosyl)-5-amino-4-(N-succinocarboxamide)-imidazole <=> Fumarate + 1-(5'-Phosphoribosyl)-5-amino-4-imidazolecarboxamide (R04559, EC 4.3.2.2). Catalysed by adenylosuccinate lyase: Odosp_0915.
10. 1-(5'-Phosphoribosyl)-5-amino-4-imidazolecarboxamide <=> 1-(5'-Phosphoribosyl)-5-formamido-4-imidazolecarboxamide. 10-Formyltetrahydrofolate + 1-(5'-Phosphoribosyl)-5-amino-4-imidazolecarboxamide <=> Tetrahydrofolate + 1-(5'-Phosphoribosyl)-5-formamido-4-imidazolecarboxamide (R04560, EC 2.1.2.3). Catalysed by phosphoribosylaminoimidazolecarboxamide formyltransferase / IMP cyclohydrolase: Odosp_0727.
11. 1-(5'-Phosphoribosyl)-5-formamido-4-imidazolecarboxamide <=> IMP. IMP + H2O <=> 1-(5'-Phosphoribosyl)-5-formamido-4-imidazolecarboxamide (R01127, EC 3.5.4.10). Catalysed by phosphoribosylaminoimidazolecarboxamide formyltransferase / IMP cyclohydrolase: Odosp_0727.

[KDO2-lipid A biosynthesis, Raetz pathway, LpxL-LpxM type (module M00060, partly present)]
1. UDP-N-acetyl-alpha-D-glucosamine <=> UDP-3-O-(3-hydroxytetradecanoyl)-N-acetylglucosamine. (3R)-3-Hydroxytetradecanoyl-[acyl-carrier protein] + UDP-N-acetyl-alpha-D-glucosamine <=> Acyl-carrier protein + UDP-3-O-(3-hydroxytetradecanoyl)-N-acetylglucosamine (R04567, EC 2.3.1.129). Catalysed by UDP-N-acetylglucosamine acyltransferase: Odosp_1901.
2. UDP-3-O-(3-hydroxytetradecanoyl)-N-acetylglucosamine <=> UDP-3-O-(3-hydroxytetradecanoyl)-D-glucosamine. UDP-3-O-(3-hydroxytetradecanoyl)-N-acetylglucosamine + H2O <=> UDP-3-O-(3-hydroxytetradecanoyl)-D-glucosamine + Acetate (R04587, EC 3.5.1.108). Catalysed by UDP-3-O-[3-hydroxymyristoyl] N-acetylglucosamine deacetylase / 3-hydroxyacyl-[acyl-carrier-protein] dehydratase: Odosp_1902.
3. UDP-3-O-(3-hydroxytetradecanoyl)-D-glucosamine <=> UDP-2,3-bis(3-hydroxytetradecanoyl)glucosamine. UDP-3-O-(3-hydroxytetradecanoyl)-D-glucosamine + (3R)-3-Hydroxytetradecanoyl-[acyl-carrier protein] <=> UDP-2,3-bis(3-hydroxytetradecanoyl)glucosamine + Acyl-carrier protein (R04550, EC 2.3.1.191). Catalysed by UDP-3-O-[3-hydroxymyristoyl] glucosamine N-acyltransferase: Odosp_1903.
4. UDP-2,3-bis(3-hydroxytetradecanoyl)glucosamine <=> Lipid X. UDP-2,3-bis(3-hydroxytetradecanoyl)glucosamine + H2O <=> UMP + Lipid X (R04549, EC 3.6.1.54). Catalysed by UDP-2,3-diacylglucosamine hydrolase: Odosp_2267.
5. UDP-2,3-bis(3-hydroxytetradecanoyl)glucosamine + Lipid X <=> Lipid A disaccharide. UDP-2,3-bis(3-hydroxytetradecanoyl)glucosamine + Lipid X <=> UDP + Lipid A disaccharide (R04606, EC 2.4.1.182). Catalysed by lipid-A-disaccharide synthase: Odosp_0325.
6. Lipid A disaccharide <=> 2,3,2'3'-Tetrakis(3-hydroxytetradecanoyl)-D-glucosaminyl-1,6-beta-D-glucosamine 1,4'-bisphosphate. ATP + Lipid A disaccharide <=> ADP + 2,3,2'3'-Tetrakis(3-hydroxytetradecanoyl)-D-glucosaminyl-1,6-beta-D-glucosamine 1,4'-bisphosphate (R04657, EC 2.7.1.130). Catalysed by tetraacyldisaccharide 4'-kinase: Odosp_3102.
7. 2,3,2'3'-Tetrakis(3-hydroxytetradecanoyl)-D-glucosaminyl-1,6-beta-D-glucosamine 1,4'-bisphosphate <=> 3-Deoxy-D-manno-octulosonyl-lipid IV(A). 2,3,2'3'-Tetrakis(3-hydroxytetradecanoyl)-D-glucosaminyl-1,6-beta-D-glucosamine 1,4'-bisphosphate + CMP-3-deoxy-D-manno-octulosonate <=> 3-Deoxy-D-manno-octulosonyl-lipid IV(A) + CMP (R04658, EC 2.4.99.12). Catalysed by 3-deoxy-D-manno-octulosonic-acid transferase: Odosp_2208.
